One carbon pool by folate in Bifidobacterium angulatum DSM 20098 = JCM 7096
Subsystem of KBase model GCF_001025155.1, a genome-scale metabolic model of Bifidobacterium angulatum DSM 20098 = JCM 7096. It holds 8 reactions and 5 genes.
The model file names no subsystems; reactions are grouped by the subsystem or pathway that their identifiers have in BiGG, VMH, KEGG or MetaCyc, so a group may be only a fragment of its pathway.

- NADP + 5-Methyltetrahydrofolate <=> NADPH + H+ + 5-10-Methylenetetrahydrofolate in the cytosol. 5-methyltetrahydrofolate:NADP+ oxidoreductase (EC 1.5.1.20), encoded by metF.
- NADP + 5-10-Methylenetetrahydrofolate <=> NADPH + 5-10-Methenyltetrahydrofolate in the cytosol. 5,10-methylenetetrahydrofolate:NADP+ oxidoreductase (EC 1.5.1.5), encoded by BBAG_RS05170.
- H2O + 5-10-Methenyltetrahydrofolate <=> H+ + 10-Formyltetrahydrofolate in the cytosol. 5,10-Methenyltetrahydrofolate 5-hydrolase(decyclizing) (EC 3.5.4.9), encoded by BBAG_RS01445 or BBAG_RS05170.
- ATP + Formate + Tetrahydrofolate <=> ADP + Phosphate + 10-Formyltetrahydrofolate in the cytosol. Formate:tetrahydrofolate ligase (ADP-forming) (EC 6.3.4.3), encoded by BBAG_RS01445.
- NAD + 5-Methyltetrahydrofolate <=> NADH + H+ + 5-10-Methylenetetrahydrofolate in the cytosol. 5-methyltetrahydrofolate:NAD+ oxidoreductase (EC 1.5.1.20), encoded by metF.
- ATP + 5-Formyltetrahydrofolate => ADP + Phosphate + 5-10-Methenyltetrahydrofolate in the cytosol. 5-Formyltetrahydrofolate cyclo-ligase (ADP-forming) (EC 6.3.3.2), encoded by BBAG_RS01340.
- NADP + Tetrahydrofolate <=> NADPH + H+ + Dihydrofolate in the cytosol. 5,6,7,8-Tetrahydrofolate:NADP+ oxidoreductase (EC 1.5.1.3), encoded by BBAG_RS06490.
- NADP + Dihydrofolate <=> NADPH + H+ + Folate in the cytosol. Dihydrofolate:NADP+ oxidoreductase (EC 1.5.1.3), encoded by BBAG_RS06490.